Fatty acid biosynthesis in Gardnerella vaginalis
Subsystem of 2702.299 (emmamglass/Gardnerella_Pangenome), a genome-scale metabolic model of Gardnerella vaginalis. It holds 45 reactions and 16 genes.
The model file names no subsystems; reactions are grouped by the subsystem or pathway that their identifiers have in BiGG, VMH, KEGG or MetaCyc, so a group may be only a fragment of its pathway.
Identifiers like sff:FOB90_00160 are KEGG genes, often of other species, which seem to stand in for this genome's matching genes.

reaction | equation | compartment | EC | gene rule | PMID
(3R)-3-Hydroxypalmitoyl-[acyl-carrier-protein]:NADP+ oxidoreductase | R-3-hydroxypalmitoyl-acyl-carrierprotein- + NADP + 2 H+ ⇌ 3-oxohexadecanoyl-acp + NADPH | cytosol | 1.1.1.100, 2.3.1.85, 2.3.1.86 | sff:FOB90_00160 or mar:MAE_12100 or lfe:LAF_0313 or spae:E2C16_07830 | -
3-oxoacyl-[acyl-carrier-protein] synthase | Myristoyl-ACP + Malonyl-acyl-carrierprotein- ⇌ CO2 + 3-oxohexadecanoyl-acp + ACP | cytosol | 2.3.1.179, 2.3.1.180, 2.3.1.41 | lmu:LBLM1_09385 | -
3-oxo-hexanoyl-[acyl-carrier protein] synthase | Butyryl-ACP + Malonyl-acyl-carrierprotein- ⇌ ACP + CO2 + 3-Oxohexanoyl-[acp] | cytosol | 2.3.1.179, 2.3.1.180, 2.3.1.41 | lmu:LBLM1_09385 | -
3-Hydroxyhexanoyl-[Acyl-Carrier Protein] Reductase | D-3-Hydroxyhexanoyl-[acp] + NADP ⇌ 3-Oxohexanoyl-[acp] + NADPH | cytosol | 1.1.1.100, 2.3.1.85, 2.3.1.86 | sff:FOB90_00160 or mar:MAE_12100 or lfe:LAF_0313 or spae:E2C16_07830 | -
3-oxo-decanoyl-[acyl-carrier protein] synthase | Octanoyl-ACP + Malonyl-acyl-carrierprotein- ⇌ CO2 + 3-oxodecanoyl-acp + ACP | cytosol | 2.3.1.179, 2.3.1.180, 2.3.1.41 | lmu:LBLM1_09385 | -
(3R)-3-Hydroxydecanoyl-[acyl-carrier-protein]:NADP+ oxidoreductase | (R)-3-Hydroxydecanoyl-[acyl-carrier protein] + NADP ⇌ 3-oxodecanoyl-acp + NADPH + H+ | cytosol | 1.1.1.100, 2.3.1.85, 2.3.1.86 | sff:FOB90_00160 or mar:MAE_12100 or lfe:LAF_0313 or spae:E2C16_07830 | -
Beta-Ketoacyl-Acp Synthetase | Dodecanoyl-ACP + Malonyl-acyl-carrierprotein- ⇌ CO2 + 3-oxotetradecanoyl-acp + ACP | cytosol | 2.3.1.179, 2.3.1.180, 2.3.1.41 | lmu:LBLM1_09385 | -
3-Oxo-Meristoyl-[Acyl-Carrier Protein] Reductase | HMA + NADP ⇌ 3-oxotetradecanoyl-acp + NADPH | cytosol | 1.1.1.100, 2.3.1.85, 2.3.1.86 | sff:FOB90_00160 or mar:MAE_12100 or lfe:LAF_0313 or spae:E2C16_07830 | -
3-oxo-octanoyl-[acyl-carrier protein] synthase | Hexanoyl-ACP + H+ + Malonyl-acyl-carrierprotein- ⇌ CO2 + 3-oxooctanoyl-acp + ACP | cytosol | 2.3.1.179, 2.3.1.180, 2.3.1.41 | lmu:LBLM1_09385 | -
(3R)-3-Hydroxyoctanoyl-[acyl-carrier-protein]:NADP+ oxidoreductase | (R)-3-Hydroxyoctanoyl-[acyl-carrier protein] + NADP ⇌ 3-oxooctanoyl-acp + NADPH + H+ | cytosol | 1.1.1.100, 2.3.1.85, 2.3.1.86 | sff:FOB90_00160 or mar:MAE_12100 or lfe:LAF_0313 or spae:E2C16_07830 | -
Acetoacetyl-[Acyl-Carrier Protein] Synthase | Acetyl-ACP + Malonyl-acyl-carrierprotein- ⇌ CO2 + Acetoacetyl-ACP + ACP | cytosol | 2.3.1.179, 2.3.1.180, 2.3.1.41 | lmu:LBLM1_09385 | -
(3R)-3-Hydroxybutanoyl-[acyl-carrier protein]:NADP+ oxidoreductase | (R)-3-Hydroxybutanoyl-[acyl-carrier protein] + NADP ⇌ Acetoacetyl-ACP + NADPH | cytosol | 1.1.1.100, 2.3.1.85, 2.3.1.86 | sff:FOB90_00160 or mar:MAE_12100 or lfe:LAF_0313 or spae:E2C16_07830 | -
3-oxo-dodecanoyl-[acyl-carrier protein] synthase | Decanoyl-ACP + Malonyl-acyl-carrierprotein- ⇌ CO2 + 3-oxododecanoyl-acp + ACP | cytosol | 2.3.1.179, 2.3.1.180, 2.3.1.41 | lmu:LBLM1_09385 | -
3-Oxo-Dodecanoyl-[Acyl-Carrier Protein] Reductase | D-3-Hydroxydodecanoyl-[acp] + NADP ⇌ 3-oxododecanoyl-acp + NADPH | cytosol | 1.1.1.100, 2.3.1.85, 2.3.1.86 | sff:FOB90_00160 or mar:MAE_12100 or lfe:LAF_0313 or spae:E2C16_07830 | -
3-Oxoacyl-[Acyl-Carrier-Protein] Synthase Homolog | hexadecanoyl-acp + H+ + Malonyl-acyl-carrierprotein- ⇌ CO2 + ACP + 3-Oxostearoyl-[acp] | cytosol | 2.3.1.-, 2.3.1.179, 2.3.1.41 | lmu:LBLM1_09385 | -
FabD | H+ + Malonyl-CoA + ACP ⇌ CoA + Malonyl-acyl-carrierprotein- | cytosol | 2.3.1.39, 2.3.1.85, 2.3.1.86 | lor:AYI71_07675 | -
Fatty-Acyl-Acp Hydrolase (N-C8:0) | H2O + Octanoyl-ACP ⇌ octanoate + H+ + ACP | cytosol | 3.1.2.-, 3.1.2.14 | lrt:LRI_1603 | -
Fatty-Acyl-Acp Hydrolase (N-C10:0) | H2O + Decanoyl-ACP ⇌ Decanoate + H+ + ACP | cytosol | 3.1.2.-, 3.1.2.14 | lrt:LRI_1603 | -
3.1.2.21-RXN | H2O + Dodecanoyl-ACP ⇌ ddca + H+ + ACP | cytosol | 3.1.2.14, 3.1.2.21 | lrt:LRI_1603 | -
3-oxoacyl-[acyl-carrier-protein] reductase | 3-Oxostearoyl-[acp] + NADPH + H+ ⇌ 3-Hydroxystearoyl-[acp] + NADP | cytosol | 1.1.1.100 | sff:FOB90_00160 or mar:MAE_12100 or lfe:LAF_0313 or spae:E2C16_07830 | -
3-Hydroxyacyl-Thioester Dehydratase | 3-Hydroxystearoyl-[acp] ⇌ H2O + (2E)-Octadecenoyl-[acp] | cytosol | 4.2.1.- | lfe:LAF_0316 or lmu:LBLM1_09415 | -
Trans-Octadec-2-Enoyl-[Acyl-Carrier-Protein] Reductase | Stearoyl-[acyl-carrier protein] + NAD ⇌ (2E)-Octadecenoyl-[acp] + NADH + H+ | cytosol | 1.3.1.-, 1.3.1.9 | lrt:LRI_0988 or lct:BI355_1637 | -
ACCOACr | Acetyl-CoA + ATP + H2CO3 → Malonyl-CoA + ADP + Phosphate + H+ | cytosol | 6.4.1.2 | lff:LBFF_0337 or lmu:LBLM1_09380 or lor:AYI71_07645 or lmu:LBLM1_09360 | -
C-acyltransferase(decarboxylating, oxoacyl- and enoyl-reducing) | NAD + Myristoyl-ACP ⇌ (2E)-Tetradecenoyl-[acp] + NADH + 2 H+ | cytosol | 1.3.1.9, 2.3.1.86 | lrt:LRI_0988 or lct:BI355_1637 | -
C-acyltransferase(decarboxylating, oxoacyl- and enoyl-reducing and | NADP + Myristoyl-ACP ⇌ NADPH + 2 H+ + (2E)-Tetradecenoyl-[acp] | cytosol | 1.3.1.10, 2.3.1.85 | lrt:LRI_0988 | -
Fatty-Acid Synthase | HMA ⇌ H2O + (2E)-Tetradecenoyl-[acp] | cytosol | 2.3.1.85, 2.3.1.86, 4.2.1.59 | lfe:LAF_0316 or lmu:LBLM1_09415 | -
Fatty-Acid Synthase | (R)-3-Hydroxyoctanoyl-[acyl-carrier protein] ⇌ H2O + (2E)-Octenoyl-[acp] | cytosol | 2.3.1.85, 2.3.1.86, 4.2.1.58 | lfe:LAF_0316 or lmu:LBLM1_09415 | -
Enoyl-[Acyl-Carrier-Protein] Reductase (Nadph) (N-C8:0) | (2E)-Octenoyl-[acp] + NADPH + H+ ⇌ NADP + Octanoyl-ACP | cytosol | 1.3.1.10, 1.3.1.39, 2.3.1.85 | lrt:LRI_0988 | -
Trans Oct-2-Enoyl-[Acp] Reductase | NAD + Octanoyl-ACP ⇌ NADH + H+ + (2E)-Octenoyl-[acp] | cytosol | 1.3.1.9, 2.3.1.86 | lrt:LRI_0988 or lct:BI355_1637 | -
Fatty-Acid Synthase | D-3-Hydroxyhexanoyl-[acp] ⇌ H2O + (2E)-Hexenoyl-[acp] | cytosol | 2.3.1.85, 2.3.1.86, 4.2.1.58 | lfe:LAF_0316 or lmu:LBLM1_09415 | -
Enoyl-[Acyl-Carrier-Protein] Reductase (Nadph) (N-C6:0) | (2E)-Hexenoyl-[acp] + NADPH + H+ ⇌ NADP + Hexanoyl-ACP | cytosol | 1.3.1.10, 1.3.1.39, 2.3.1.85 | lrt:LRI_0988 | -
Trans Hex-2-Enoyl-[Acp]-Reductase | NAD + Hexanoyl-ACP ⇌ NADH + H+ + (2E)-Hexenoyl-[acp] | cytosol | 1.3.1.9, 2.3.1.86 | lrt:LRI_0988 or lct:BI355_1637 | -
Fatty-Acid Synthase | (R)-3-Hydroxydecanoyl-[acyl-carrier protein] ⇌ H2O + H+ + (2E)-Decenoyl-[acp] | cytosol | 2.3.1.85, 2.3.1.86, 4.2.1.58 | lfe:LAF_0316 or lmu:LBLM1_09415 | -
2enoyl-acp reductase (c10:0) | NAD + Decanoyl-ACP ⇌ (2E)-Decenoyl-[acp] + NADH + 2 H+ | cytosol | 1.3.1.9, 2.3.1.86 | lrt:LRI_0988 or lct:BI355_1637 | -
Enoyl-[Acyl-Carrier-Protein] Reductase (Nadph) (N-C10:0) | NADPH + 2 H+ + (2E)-Decenoyl-[acp] ⇌ NADP + Decanoyl-ACP | cytosol | 1.3.1.10, 2.3.1.85 | lrt:LRI_0988 | -
Crotonoyl-[Acyl-Carrier-Protein] Hydratase | (R)-3-Hydroxybutanoyl-[acyl-carrier protein] ⇌ H2O + But-2-enoyl-[acyl-carrier protein] | cytosol | 4.2.1.58 | lfe:LAF_0316 or lmu:LBLM1_09415 | -
2enoyl-acp reductase (c4:0) | NAD + Butyryl-ACP ⇌ But-2-enoyl-[acyl-carrier protein] + NADH + 2 H+ | cytosol | 1.3.1.9, 2.3.1.86 | lrt:LRI_0988 or lct:BI355_1637 | -
Enoyl-[Acyl-Carrier-Protein] Reductase (Nadph) (N-C4:0) | NADPH + 2 H+ + But-2-enoyl-[acyl-carrier protein] ⇌ NADP + Butyryl-ACP | cytosol | 1.3.1.10 | lrt:LRI_0988 | -
Fatty-Acid Synthase | D-3-Hydroxydodecanoyl-[acp] ⇌ H2O + (2E)-Dodecenoyl-[acp] | cytosol | 2.3.1.85, 2.3.1.86, 4.2.1.58 | lfe:LAF_0316 or lmu:LBLM1_09415 | -
Trans Dodec-2-Enoyl-[Acp] Reductase | NAD + Dodecanoyl-ACP ⇌ (2E)-Dodecenoyl-[acp] + NADH + 2 H+ | cytosol | 1.3.1.9, 2.3.1.86 | lrt:LRI_0988 or lct:BI355_1637 | -
Enoyl-[Acyl-Carrier-Protein] Reductase (Nadph) (N-C12:0) | NADPH + 2 H+ + (2E)-Dodecenoyl-[acp] ⇌ NADP + Dodecanoyl-ACP | cytosol | 1.3.1.10, 1.3.1.39, 2.3.1.85 | lrt:LRI_0988 | -
Fatty-Acid Synthase | 2 H+ + R-3-hydroxypalmitoyl-acyl-carrierprotein- ⇌ H2O + (2E)-Hexadecenoyl-[acp] | cytosol | 2.3.1.85, 2.3.1.86, 4.2.1.61 | lfe:LAF_0316 or lmu:LBLM1_09415 | -
Hexadecanoyl-[Acyl-Carrier Protein:Malonyl-Coa | (2E)-Hexadecenoyl-[acp] + NADPH + H+ ⇌ NADP + hexadecanoyl-acp | cytosol | 1.3.1.10, 2.3.1.85 | lrt:LRI_0988 | -
2enoyl-acp reductase (c16:0) | NAD + hexadecanoyl-acp ⇌ NADH + H+ + (2E)-Hexadecenoyl-[acp] | cytosol | 1.3.1.9, 2.3.1.86 | lrt:LRI_0988 or lct:BI355_1637 | -
Acyl-Coenzyme A Ligase | Palmitate + ATP + CoA → Palmitoyl-CoA + PPi + AMP + H+ | cytosol | 6.2.1.3 | bgm:CAL15_20670 | -

Genes: sff:FOB90_00160, mar:MAE_12100, lfe:LAF_0313, spae:E2C16_07830, lff:LBFF_0337, lmu:LBLM1_09380, lor:AYI71_07645, lmu:LBLM1_09360, lmu:LBLM1_09385, lrt:LRI_0988, lct:BI355_1637, lfe:LAF_0316, lmu:LBLM1_09415, lor:AYI71_07675, bgm:CAL15_20670, lrt:LRI_1603